One subsystem of SRR9222363.asm1 (Gibbons-Lab/2021_microbiome_course_data), a genome-scale metabolic model of an organism or community that the file does not name: 8 reactions and 2 genes.
The model file names no subsystems; reactions are grouped by the subsystem or pathway that their identifiers have in BiGG, VMH, KEGG or MetaCyc, so a group may be only a fragment of its pathway.

1. NADH hydratase
   H2O + NADH => (R)-NADHX  (cytosol)
   Genes: k141_89_103 (can also be spontaneous)

2. NADHX epimerase
   Adenosine 5'-(3-{5-[(2S)-5-carbamoyl-2-hydroxy-3,4-dihydropyridin-1-yl]-5-deoxy-?-D-ribofuranosyl} dihydrogen diphosphate) <=> (R)-NADHX  (cytosol)
   Genes: k141_173_92

3. NADH hydratase
   H2O + NADH => Adenosine 5'-(3-{5-[(2S)-5-carbamoyl-2-hydroxy-3,4-dihydropyridin-1-yl]-5-deoxy-?-D-ribofuranosyl} dihydrogen diphosphate)  (cytosol)
   Genes: k141_89_103 (can also be spontaneous)

4. NADHX dehydratase
   ADP + Adenosine 5'-(3-{5-[(2S)-5-carbamoyl-2-hydroxy-3,4-dihydropyridin-1-yl]-5-deoxy-?-D-ribofuranosyl} dihydrogen diphosphate) => AMP + H+ + NADH + Phosphate  (cytosol)
   Genes: k141_173_92

5. NADPH hydratase
   H2O + NADPH => (R)-NADPHX  (cytosol)
   Genes: k141_89_103 (can also be spontaneous)

6. NADPHX epimerase
   (R)-NADPHX <=> (S)-NADPHX  (cytosol)
   Genes: k141_173_92

7. NADPHX dehydratase
   ADP + (S)-NADPHX => AMP + H+ + NADPH + Phosphate  (cytosol)
   Genes: k141_173_92

8. NADPH hydratase
   H2O + NADPH => (S)-NADPHX  (cytosol)
   Genes: k141_89_103 (can also be spontaneous)

Genes: k141_89_103, k141_173_92

Subsystem: Metabolite Repair